Inositol phosphate metabolism - Bacillus velezensis JS25R
KEGG pathway bmp00562
Organism: Bacillus velezensis JS25R (Prokaryotes > Bacteria > Bacilli > Bacillus)
Genes are placed on KEGG's reference pathway by orthology. The organism may not use every step.
Class: Metabolism > Carbohydrate metabolism

Reactions
* 1D-myo-Inositol 3-phosphate => myo-Inositol. 1D-myo-Inositol 3-phosphate + H2O <=> myo-Inositol + Orthophosphate (R01187, EC 3.1.3.25). Catalysed by myo-inositol-1(or 4)-monophosphatase: NG74_00191, suhB (NG74_01510).
* Inositol 1-phosphate => myo-Inositol. Inositol 1-phosphate + H2O <=> myo-Inositol + Orthophosphate (R01185, EC 3.1.3.25). Catalysed by myo-inositol-1(or 4)-monophosphatase: NG74_00191, suhB.
* myo-Inositol <=> 2,4,6/3,5-Pentahydroxycyclohexanone. myo-Inositol + NAD+ <=> 2,4,6/3,5-Pentahydroxycyclohexanone + NADH + H+ (R01183, EC 1.1.1.18). Catalysed by myo-inositol 2-dehydrogenase / D-chiro-inositol 1-dehydrogenase: iolG (NG74_03846).
* 2,4,6/3,5-Pentahydroxycyclohexanone <=> 3D-3,5/4-Trihydroxycyclohexane-1,2-dione. 2,4,6/3,5-Pentahydroxycyclohexanone <=> 3D-3,5/4-Trihydroxycyclohexane-1,2-dione + H2O (R02782, EC 4.2.1.44). Catalysed by inosose dehydratase: iolE_2 (NG74_03848).
* 3D-3,5/4-Trihydroxycyclohexane-1,2-dione => 5-Deoxy-D-glucuronate. 3D-3,5/4-Trihydroxycyclohexane-1,2-dione + H2O <=> 5-Deoxy-D-glucuronate (R08603, EC 3.7.1.22). Catalysed by 3D-(3,5/4)-trihydroxycyclohexane-1,2-dione acylhydrolase (decyclizing): iolD (NG74_03849).
* 5-Deoxy-D-glucuronate <=> 2-Deoxy-5-keto-D-gluconic acid (R08503, EC 5.3.1.30). Catalysed by 5-deoxy-glucuronate isomerase: iolB (NG74_03851).
* 2-Deoxy-5-keto-D-gluconic acid => 2-Deoxy-5-keto-D-gluconic acid 6-phosphate. 2-Deoxy-5-keto-D-gluconic acid + ATP <=> 2-Deoxy-5-keto-D-gluconic acid 6-phosphate + ADP (R05661, EC 2.7.1.92). Catalysed by 5-dehydro-2-deoxygluconokinase: iolC_2 (NG74_03850).
* 2-Deoxy-5-keto-D-gluconic acid 6-phosphate => Glycerone phosphate + 3-Oxopropanoate. 2-Deoxy-5-keto-D-gluconic acid 6-phosphate <=> 3-Oxopropanoate + Glycerone phosphate (R05378, EC 4.1.2.29). Catalysed by 6-phospho-5-dehydro-2-deoxy-D-gluconate aldolase: iolJ (NG74_03843).
* 3-Oxopropanoate => Acetyl-CoA. 3-Oxopropanoate + CoA + NAD+ <=> Acetyl-CoA + CO2 + NADH + H+ (R00705, EC 1.2.1.18, 1.2.1.27). Catalysed by malonate-semialdehyde dehydrogenase (acetylating) / methylmalonate-semialdehyde dehydrogenase: iolA (NG74_03852).
* 3-Oxopropanoate => Acetyl-CoA. 3-Oxopropanoate + CoA + NADP+ <=> Acetyl-CoA + CO2 + NADPH + H+ (R00706, EC 1.2.1.18). Catalysed by malonate-semialdehyde dehydrogenase (acetylating) / methylmalonate-semialdehyde dehydrogenase: iolA.
* Glycerone phosphate => D-Glyceraldehyde 3-phosphate. D-Glyceraldehyde 3-phosphate <=> Glycerone phosphate (R01015, EC 5.3.1.1). Catalysed by triosephosphate isomerase (TIM): tpiA (NG74_03286).
* myo-Inositol 4-phosphate => myo-Inositol. myo-Inositol 4-phosphate + H2O <=> myo-Inositol + Orthophosphate (R01186, EC 3.1.3.25). Catalysed by myo-inositol-1(or 4)-monophosphatase: NG74_00191, suhB.
* Phytic acid => D-myo-Inositol 1,2,4,5,6-pentakisphosphate. Phytic acid + H2O <=> D-myo-Inositol 1,2,4,5,6-pentakisphosphate + Orthophosphate (R03371, EC 3.1.3.8). Catalysed by 3-phytase: phy (NG74_02044).
* 1D-chiro-Inositol <=> 1-Keto-D-chiro-inositol. 1D-chiro-Inositol + NAD+ <=> 1-Keto-D-chiro-inositol + NADH + H+ (R09951, EC 1.1.1.369). Catalysed by myo-inositol 2-dehydrogenase / D-chiro-inositol 1-dehydrogenase: iolG.
* 1-Keto-D-chiro-inositol <=> 2,4,6/3,5-Pentahydroxycyclohexanone (R09952, EC 5.3.99.11). Catalysed by 2-keto-myo-inositol isomerase: iolI (NG74_03844).
* scyllo-Inositol <=> 2,4,6/3,5-Pentahydroxycyclohexanone. scyllo-Inositol + NAD+ <=> 2,4,6/3,5-Pentahydroxycyclohexanone + NADH + H+ (R09953, EC 1.1.1.370). Catalysed by scyllo-inositol 2-dehydrogenase (NAD+): idhA (NG74_01107).
* scyllo-Inositol <=> 2,4,6/3,5-Pentahydroxycyclohexanone. scyllo-Inositol + NADP+ <=> 2,4,6/3,5-Pentahydroxycyclohexanone + NADPH + H+ (R09954, EC 1.1.1.371, 1.1.1.-). Catalysed by scyllo-inositol 2-dehydrogenase (NADP+): yvaA (NG74_03240); scyllo-inositol 2-dehydrogenase (NADP+): afr (NG74_02972).
